Fatty Acid Metabolism in an organism or community that the file does not name
Subsystem of GCF_900478325.1 (allons42/eBiota), a genome-scale metabolic model of an organism or community that the file does not name. It holds 4 reactions and 1 gene.
The model file names no subsystems; reactions are grouped by the subsystem or pathway that their identifiers have in BiGG, VMH, KEGG or MetaCyc, so a group may be only a fragment of its pathway.

reaction | equation | compartment | EC | gene rule | PMID
FAO1: Fatty acid oxidation (tetradecanoate) | ATP + 7 CoA + 6 FAD + 6 H2O + 6 NAD+ + Tetradecanoate (n-C14:0) => 7 Acetyl-CoA + AMP + 6 FADH2 + 6 H+ + 6 NADH + Diphosphate | cytosol | - | WP_105905470.1 | -
FAO10 | ATP + 9 CoA + 7 FAD + 8 H2O + 8 NAD+ + Octadecenoate (n-C18:1) => 9 Acetyl-CoA + AMP + 7 FADH2 + 8 H+ + 8 NADH + Diphosphate | cytosol | - | - | -
FAO2: Fatty acid oxidation (n-C16:0) | ATP + 8 CoA + 7 FAD + 7 H2O + Hexadecanoate (n-C16:0) + 7 NAD+ => 8 Acetyl-CoA + AMP + 7 FADH2 + 7 H+ + 7 NADH + Diphosphate | cytosol | - | WP_105905470.1 | -
FAO3: Fatty acid oxidation (octadecanoate) | ATP + 9 CoA + 8 FAD + 8 H2O + 8 NAD+ + Octadecanoate (n-C18:0) => 9 Acetyl-CoA + AMP + 8 FADH2 + 8 H+ + 8 NADH + Diphosphate | cytosol | - | WP_105905470.1 | -